One subsystem of AAA027D23 (celawson87/reverseEcology), a genome-scale metabolic model of an organism or community that the file does not name: 6 reactions and 7 genes.
The model file names no subsystems; reactions are grouped by the subsystem or pathway that their identifiers have in BiGG, VMH, KEGG or MetaCyc, so a group may be only a fragment of its pathway.

- 2 H2O + NAD + 1-Pyrroline-5-carboxylate ⇌ NADH + L-Glutamate + H+ in the cytosol. L-1-Pyrroline-5-carboxylate:NAD+ oxidoreductase (EC 1.5.1.12), encoded by AAA027D23_CDS_431.
- L-Glutamine + D-fructose-6-phosphate ⇌ L-Glutamate + D-Glucosamine phosphate in the cytosol. L-Glutamine:D-fructose-6-phosphate aminotransferase (hexose (EC 2.6.1.16), encoded by AAA027D23_CDS_868.
- 2-Oxoglutarate + L-Aspartate ⇌ L-Glutamate + Oxaloacetate in the cytosol. L-Aspartate:2-oxoglutarate aminotransferase (EC 2.6.1.1), encoded by AAA027D23_CDS_272.
- NADP + 2 L-Glutamate ⇌ NADPH + 2-Oxoglutarate + L-Glutamine + H+ in the cytosol. L-Glutamate:NADP+ oxidoreductase (transaminating) (EC 1.4.1.13), encoded by AAA027D23_CDS_667 and AAA027D23_CDS_668.
- H2O + NAD + L-Glutamate ⇌ NADH + NH3 + 2-Oxoglutarate + H+ in the cytosol. L-Glutamate:NAD+ oxidoreductase (deaminating) (EC 1.4.1.2, 1.4.1.3, 1.4.1.4), encoded by AAA027D23_CDS_877.
- H2O + NAD + L-Alanine ⇌ NADH + NH3 + Pyruvate + H+ in the cytosol. L-Alanine:NAD+ oxidoreductase (deaminating) (EC 1.4.1.1), encoded by AAA027D23_CDS_76.

Subsystem: Alanine, aspartate and glutamate metabolism